# Bacterial secretion system - Pseudomonas aeruginosa B18
KEGG pathway sech03070
Organism: Pseudomonas aeruginosa B18 (Prokaryotes > Bacteria > other Gammaproteobacteria > Pseudomonas)
The steps and any description are KEGG's general ones. This genome's genes are matched to them by orthology.
Class: Environmental Information Processing > Membrane transport

Gram-negative bacteria secrete a wide range of proteins whose functions include biogenesis of organelles, such as pilli and flagella, nutrient acquisition, virulence, and efflux of drugs and other toxins. Six distinct secretion systems have been shown to mediate protein export through the inner and outer membranes of Gram-negative bacteria. These pathways are highly conserved throughout the Gram-negative bacterial species. In Gram-positive bacteria, secreted proteins are commonly translocated across the single membrane by the Sec pathway or the two-arginine (Tat) pathway.

## Genes
- B18_09755: general secretion pathway protein E [K02454; EC 7.4.2.8]
- B18_15080: general secretion pathway protein E [K02454; EC 7.4.2.8]
- B18_25835: general secretion pathway protein E [K02454; EC 7.4.2.8]
- B18_28505: general secretion pathway protein E [K02454; EC 7.4.2.8]
- B18_14335: preprotein translocase subunit SecA [K03070; EC 7.4.2.8]
- B18_10205: preprotein translocase subunit SecB [K03071]
- B18_02120: preprotein translocase subunit SecD [K03072]
- B18_02115: preprotein translocase subunit SecF [K03074]
- B18_04360: preprotein translocase subunit SecY [K03076]
- B18_01720: signal recognition particle subunit SRP54 [K03106; EC 3.6.5.4]
- B18_06005: fused signal recognition particle receptor [K03110]
- B18_10500: sec-independent protein translocase protein TatA [K03116]
- B18_10495: sec-independent protein translocase protein TatB [K03117]
- B18_10490: sec-independent protein translocase protein TatC [K03118]
- B18_02125: preprotein translocase subunit YajC [K03210]
- B18_07920: YidC/Oxa1 family membrane protein insertase [K03217]
- B18_20400: type III secretion protein C [K03219]
- B18_20415: type III secretion protein F [K03221]
- B18_20435: type III secretion protein J [K03222]
- B18_20445: type III secretion protein L [K03223]
- B18_20305: ATP synthase in type III secretion protein N [K03224; EC 7.4.2.8]
- B18_20290: type III secretion protein Q [K03225]
- B18_20285: type III secretion protein R [K03226]
- B18_20280: type III secretion protein S [K03227]
- B18_20275: type III secretion protein T [K03228]
- B18_20270: type III secretion protein U [K03229]
- B18_20335: type III secretion protein V [K03230]
- B18_20300: type III secretion protein O [K04056]
- B18_20295: type III secretion protein P [K04057]
- B18_20310: type III secretion protein W [K04058]
- B18_20325: type III secretion protein X [K04059]
- B18_07515: serine/threonine-protein kinase PpkA [K11912; EC 2.7.11.1]
- B18_07480: type VI secretion system protein [K11913]
- B18_07510: serine/threonine protein phosphatase Stp1 [K11915; EC 3.1.3.16]
- B18_20165: serine/threonine protein phosphatase Stp1 [K11915; EC 3.1.3.16]
- B18_03835: outer membrane protein [K12340]
- B18_10975: outer membrane protein [K12340]
- B18_13060: TolC family protein [K12340]
